Oxidative Phosphorylation in Corynebacterium ammoniagenes DSM 20306 DSM 20306 9 6
Subsystem of EMBL GEMs Corynebacterium ammoniagenes DSM 20306 DSM 20306 9 6, a genome-scale metabolic model of Corynebacterium ammoniagenes DSM 20306 DSM 20306 9 6. It holds 13 reactions and 27 genes.
The model file names no subsystems; reactions are grouped by the subsystem or pathway that their identifiers have in BiGG, VMH, KEGG or MetaCyc, so a group may be only a fragment of its pathway.

- 2 H+ [cytosol] + 0.5 O2 [cytosol] + Ubiquinol-8 [cytosol] -> H2O [cytosol] + Ubiquinone-8 [cytosol] + 2 H+ [extracellular space]. Cytochrome oxidase bd (ubiquinol-8: 2 protons), encoded by WP_003847484.1 and WP_003847485.1 and WP_040355493.1 and WP_083635504.1.
- L-Lactate + Ubiquinone-8 -> Pyruvate + Ubiquinol-8 in the cytosol. L-Lactate dehydrogenase (ubiquinone) (EC 1.1.2.3), encoded by WP_003846462.1 or (WP_003848624.1 and WP_003848626.1 and WP_040356018.1).
- H2O + Pyruvate + Ubiquinone-8 -> Acetate + CO2 + Ubiquinol-8 in the cytosol. Pyruvate oxidase, encoded by WP_003847599.1.
- H+ + NADH + Ubiquinone-8 -> NAD+ + Ubiquinol-8 in the cytosol. NADH dehydrogenase (ubiquinone-8 ), encoded by WP_003845771.1.
- H+ + NADPH + Ubiquinone-8 -> NADP+ + Ubiquinol-8 in the cytosol. NADPH Quinone Reductase (Ubiquinone-8), encoded by WP_003845892.1.
- NAD+ + NADPH -> NADH + NADP+ in the cytosol. NAD transhydrogenase (EC 1.6.1.3), encoded by WP_003846036.1.
- 2 H+ [cytosol] + Nitrate [cytosol] + Ubiquinol-8 [cytosol] -> H2O [cytosol] + Nitrite [cytosol] + Ubiquinone-8 [cytosol] + 2 H+ [extracellular space]. Nitrate reductase (Ubiquinol-8), encoded by WP_003848645.1 and WP_003848646.1 and WP_003848648.1 and WP_003848650.1.
- H+ + NADPH + Ubiquinone -> NADP+ + Ubiquinol in the cytosol. QRr, encoded by WP_075761571.1.
- H+ + NADPH + Oxidized thioredoxin -> NADP+ + Reduced thioredoxin in the cytosol. Thioredoxin reductase (NADPH) (EC 1.8.1.9), encoded by WP_003846817.1 or WP_003847020.1 or WP_003847022.1.
- 2 H+ [cytosol] + 2 Ferricytochrome c [cytosol] + Ubiquinol [cytosol] -> 2 H+ [extracellular space] + 2 Ferrocytochrome c C42H53FeN8O6S2 [cytosol] + Ubiquinone [cytosol]. CYO1a, encoded by WP_003845188.1 and WP_003845189.1 and WP_003845191.1.
- 0.5 O2 + 2 Ferrocytochrome c C42H53FeN8O6S2 -> H2O + 2 Ferricytochrome c in the cytosol. CYO1b, encoded by WP_003845183.1 and WP_003847172.1 and WP_040354433.1 and WP_040354589.1.
- L-Lactate + Menaquinone 8 -> Menaquinol 8 + Pyruvate in the cytosol. L-Lactate dehydrogenase (menaquinone) (EC 1.1.2.3), encoded by WP_003846462.1 or (WP_003848624.1 and WP_003848626.1 and WP_040356018.1).
- 2 H+ [cytosol] + Menaquinol 8 [cytosol] + Nitrate [cytosol] -> H2O [cytosol] + Menaquinone 8 [cytosol] + Nitrite [cytosol] + 2 H+ [extracellular space]. Nitrate reductase (Menaquinol-8), encoded by WP_003848645.1 and WP_003848646.1 and WP_003848648.1 and WP_003848650.1.